One subsystem of Path2Models BMID000000141226, a genome-scale metabolic model of Desulfovibrio aespoeensis (strain ATCC 700646 / DSM 10631 / Aspo-2): 66 reactions and 66 genes.
The model assigns no subsystems; reactions are grouped by the KEGG pathway of their KEGG reaction, so a group may be only a fragment of its pathway. Arrows are two-way because the pipeline did not curate directions.

1. ATP:UMP phosphotransferase, EC 2.7.4.14, 2.7.4.22, 2.7.4.25, 2.7.4.4
   UDP + ADP ⇌ ATP + UMP(2-)  (intracellular)
   Genes: Daes_2182 or Daes_3017 or MetaCyc_GH9Z_2230_MONOMER or MetaCyc_GH9Z_3075_MONOMER

2. UMP:diphosphate phospho-alpha-D-ribosyltransferase, EC 2.4.2.9
   uracil + 5-phosphoribosyl diphosphate ⇌ diphosphate(3-) + UMP(2-)  (intracellular)
   Genes: Daes_2339 or Daes_2843 or MetaCyc_GH9Z_2392_MONOMER or MetaCyc_GH9Z_2899_MONOMER

3. Orotidine-5'-phosphate:diphosphate phospho-alpha-D-ribosyl-transferase, EC 2.4.2.10
   orotate + 5-phosphoribosyl diphosphate ⇌ diphosphate(3-) + orotidine 5'-phosphate(3-)  (intracellular)
   Genes: Daes_2507 or MetaCyc_GH9Z_2561_MONOMER

4. orotidine-5'-phosphate carboxy-lyase (UMP-forming), EC 4.1.1.23
   H(+) + orotidine 5'-phosphate(3-) ⇌ CO(2) + UMP(2-)  (intracellular)
   Genes: Daes_2312 or MetaCyc_GH9Z_2365_MONOMER

5. N-Carbamoyl-beta-alanine amidohydrolase, EC 3.5.1.6
   2 H(+) + H2O + N-carbamoyl-beta-alaninate ⇌ CO(2) + beta-alanine zwitterion + NH4(+)  (intracellular)

6. UTP:ammonia ligase (ADP-forming), EC 6.3.4.2
   2 H(+) + CTP(3-) + ADP + phosphate ⇌ UTP (3-) + NH4(+) + ATP  (intracellular)
   Genes: Daes_1469

7. Cytidine aminohydrolase, EC 3.5.4.5
   H(+) + H2O + cytidine ⇌ NH4(+) + uridine  (intracellular)
   Genes: Daes_1839 or MetaCyc_GH9Z_1871_MONOMER

8. Cytosine aminohydrolase, EC 3.5.4.1
   H(+) + H2O + cytosine ⇌ NH4(+) + uracil  (intracellular)
   Genes: Daes_2101 or MetaCyc_GH9Z_2146_MONOMER

9. dCMP aminohydrolase, EC 3.5.4.12, 3.5.4.14
   H(+) + H2O + dCMP(2-) ⇌ NH4(+) + dUMP  (intracellular)
   Genes: Daes_2812

10. 5,10-methylenetetrahydrofolate,NADPH:dUMP C-methyltransferase, EC 2.1.1.148
   H(+) + (6R)-5,10-methylenetetrahydrofolate + dUMP + NADPH ⇌ dTMP + NADP(+) + (6S)-5,6,7,8-tetrahydrofolate  (intracellular)
   Genes: Daes_2190 or MetaCyc_GH9Z_2238_MONOMER

11. ATP:dTMP phosphotransferase, EC 2.7.4.12, 2.7.4.9
   dTDP + ADP ⇌ dTMP + ATP  (intracellular)
   Genes: Daes_1749 or MetaCyc_GH9Z_1781_MONOMER

12. Thymidylate 5'-phosphohydrolase, EC 3.1.3.35, 3.1.3.5
   H2O + dTMP ⇌ thymidine + phosphate  (intracellular)
   Genes: Daes_1747 or Daes_2586

13. thymidine:phosphate deoxy-alpha-D-ribosyltransferase, EC 2.4.2.2, 2.4.2.4
   thymidine + phosphate ⇌ thymine + 2-deoxy-alpha-D-ribose 1-phosphate(2-)  (intracellular)
   Genes: Daes_1838 or MetaCyc_GH9Z_1870_MONOMER

14. deoxyuridine:orthophosphate 2-deoxy-D-ribosyltransferase, EC 2.4.2.1, 2.4.2.2, 2.4.2.23, 2.4.2.4
   2'-deoxyuridine + phosphate ⇌ uracil + 2-deoxy-alpha-D-ribose 1-phosphate(2-)  (intracellular)
   Genes: Daes_2085 or Daes_1838

15. Uridine:phosphate alpha-D-ribosyltransferase, EC 2.4.2.2, 2.4.2.3
   uridine + phosphate ⇌ uracil + alpha-D-ribose 1-phosphate(2-)  (intracellular)

16. 5,6-Dihydrouracil:NADP+ oxidoreductase, EC 1.3.1.1, 1.3.1.2
   H(+) + uracil + NADPH ⇌ NADP(+) + 5,6-dihydrouracil  (intracellular)

17. 5,6-Dihydrouracil amidohydrolase, EC 3.5.2.2
   H2O + 5,6-dihydrouracil ⇌ H(+) + N-carbamoyl-beta-alaninate  (intracellular)
   Genes: MetaCyc_GH9Z_246_MONOMER

18. NADPH:oxidized-thioredoxin oxidoreductase, EC 1.6.4.5, 1.8.1.9
   H(+) + thioredoxin disulfide + NADPH ⇌ thioredoxin + NADP(+)  (intracellular)
   Genes: Daes_1343 or Daes_1823 or MetaCyc_GH9Z_1855_MONOMER

19. 5,6-Dihydrothymine:NADP+ oxidoreductase, EC 1.3.1.2
   H(+) + thymine + NADPH ⇌ NADP(+) + 5,6-dihydrothymine  (intracellular)

20. 5,6-Dihydrothymine amidohydrolase, EC 3.5.2.2
   H2O + 5,6-dihydrothymine ⇌ H(+) + 3-ureido-isobutyrate  (intracellular)
   Genes: MetaCyc_GH9Z_246_MONOMER

21. 2'-Deoxyuridine 5'-diphosphate:oxidized-thioredoxin 2'-oxidoreductase, EC 1.17.4.1
   thioredoxin + UDP ⇌ thioredoxin disulfide + H2O + dUDP  (intracellular)
   Genes: Daes_3096 or MetaCyc_GH9Z_3154_MONOMER

22. ATP:dUDP phosphotransferase, EC 2.7.4.6
   H(+) + ATP + dUDP ⇌ dUTP(3-) + ADP  (intracellular)
   Genes: Daes_1508 or MetaCyc_GH9Z_1535_MONOMER

23. 2'-Deoxyuridine 5'-triphosphate:oxydized-thioredoxin 2'-oxidoreductase, EC 1.17.4.2
   thioredoxin disulfide + H2O + dUTP(3-) ⇌ UTP (3-) + thioredoxin  (intracellular)
   Genes: Daes_0971 or Daes_2498

24. 2'-Deoxyuridine 5'-triphosphate:oxydized-thioredoxin 2'-oxidoreductase, EC 1.17.4.2
   thioredoxin + CTP(3-) ⇌ thioredoxin disulfide + H2O + dCTP(3-)  (intracellular)
   Genes: Daes_0971 or Daes_2498

25. ATP:dCDP phosphotransferase, EC 2.7.4.6
   H(+) + ATP + dCDP ⇌ dCTP(3-) + ADP  (intracellular)
   Genes: Daes_1508 or MetaCyc_GH9Z_1535_MONOMER

26. Deoxycytidine triphosphate:DNA deoxynucleotidyltransferase (DNA-directed), EC 2.7.7.7
   diphosphate(3-) + DNA ⇌ dCTP(3-) + DNA  (intracellular)
   Genes: Daes_0614 or Daes_1054 or Daes_1442 or Daes_2491 or Daes_2826 or Daes_3011 or Daes_3320

27. dCTP aminohydrolase, EC 3.5.4.13, 3.5.4.14
   H(+) + H2O + dCTP(3-) ⇌ NH4(+) + dUTP(3-)  (intracellular)

28. dUTP nucleotidohydrolase, EC 3.6.1.19, 3.6.1.23
   H2O + dUTP(3-) ⇌ H(+) + diphosphate(3-) + dUMP  (intracellular)
   Genes: Daes_1520 or Daes_2988 or MetaCyc_GH9Z_1547_MONOMER

29. ATP:dUMP phosphotransferase, EC 2.7.4.14, 2.7.4.22, 2.7.4.25, 2.7.4.4, 2.7.4.9, 2.7.4.-
   dUDP + ADP ⇌ dUMP + ATP  (intracellular)
   Genes: Daes_1749

30. 5,10-Methylenetetrahydrofolate:dUMP C-methyltransferase, EC 2.1.1.45
   (6R)-5,10-methylenetetrahydrofolate + dUMP ⇌ dTMP + dihydrofolate(2-)  (intracellular)

31. ATP:thymidine 5'-phosphotransferase, EC 2.7.1.21
   H(+) + dTMP + ADP ⇌ ATP + thymidine  (intracellular)

32. UTP:RNA uridylyltransferase, EC 2.7.7.48, 2.7.7.52, 2.7.7.6
   diphosphate(3-) + A 3'-phosphopolynucleotide ⇌ UTP (3-) + A 3'-phosphopolynucleotide  (intracellular)
   Genes: Daes_1371 or Daes_2228 or Daes_2259 or Daes_2260

33. polyribonucleotide:phosphate uridylyltransferase, EC 2.7.7.8
   UDP + A 3'-phosphopolynucleotide ⇌ A 3'-phosphopolynucleotide + phosphate  (intracellular)
   Genes: Daes_2151

34. CTP:RNA cytidylyltransferase (DNA-directed), EC 2.7.7.48, 2.7.7.6
   A 3'-phosphopolynucleotide + CTP(3-) ⇌ diphosphate(3-) + A 3'-phosphopolynucleotide  (intracellular)
   Genes: Daes_1371 or Daes_2228 or Daes_2259 or Daes_2260

35. polyribonucleotide:phosphate cytidylyltransferase, EC 2.7.7.8
   CDP + A 3'-phosphopolynucleotide ⇌ A 3'-phosphopolynucleotide + phosphate  (intracellular)
   Genes: Daes_2151

36. deoxythymidine triphosphate:DNA deoxynucleotidyltransferase (DNA-directed), EC 2.7.7.7
   diphosphate(3-) + DNA ⇌ dTTP(3-) + DNA  (intracellular)
   Genes: Daes_0614 or Daes_1054 or Daes_1442 or Daes_2491 or Daes_2826 or Daes_3011 or Daes_3320

37. ATP:dTDP phosphotransferase, EC 2.7.4.6
   H(+) + dTDP + ATP ⇌ dTTP(3-) + ADP  (intracellular)
   Genes: Daes_1508 or MetaCyc_GH9Z_1535_MONOMER

38. Uridine triphosphate pyrophosphohydrolase, EC 3.1.3.31, 3.1.4.1, 3.6.1.19, 3.6.1.23, 3.6.1.8, 3.6.1.9
   H(+) + diphosphate(3-) + UMP(2-) ⇌ UTP (3-) + H2O  (intracellular)
   Genes: Daes_2109 or Daes_2988

39. ATP:UDP phosphotransferase, EC 2.7.4.6
   H(+) + UDP + ATP ⇌ UTP (3-) + ADP  (intracellular)
   Genes: Daes_1508

40. UTP:L-glutamine amido-ligase (ADP-forming), EC 6.3.4.2
   2 H(+) + CTP(3-) + ADP + L-glutamate + phosphate ⇌ UTP (3-) + H2O + ATP + L-glutamine zwitterion  (intracellular)
   Genes: Daes_1469 or MetaCyc_GH9Z_1496_MONOMER

41. hydrogen-carbonate:L-glutamine amido-ligase (ADP-forming, carbamate-phosphorylating), EC 6.3.5.5
   H2O + 2 ATP + L-glutamine zwitterion + bicarbonate ⇌ 2 H(+) + carbamoyl phosphate(2-) + 2 ADP + L-glutamate + phosphate  (intracellular)
   Genes: Daes_1204 or Daes_2279 or MetaCyc_GH9Z_1223_MONOMER or MetaCyc_GH9Z_1710_MONOMER or MetaCyc_GH9Z_2332_MONOMER

42. carbamoyl-phosphate:L-aspartate carbamoyltransferase, EC 2.1.3.2
   H(+) + N-carbamoyl-L-aspartate(2-) + phosphate ⇌ carbamoyl phosphate(2-) + L-aspartate(1-)  (intracellular)
   Genes: Daes_3196 or MetaCyc_GH9Z_3255_MONOMER

43. UTP phosphohydrolase, EC 3.1.3.31, 3.1.3.8, 3.6.1.15, 3.6.1.28, 3.6.1.3, 3.6.1.39, 3.6.1.5, 3.6.1.6, 3.6.1.9, 3.6.3.44, 3.6.4.1, 3.6.4.12, 3.6.4.13, 3.6.4.2, 3.6.4.8, 3.6.4.9
   H(+) + H(+) + UDP + phosphate ⇌ UTP (3-) + H2O  (intracellular)
   Genes: MetaCyc_GH9Z_3046_MONOMER

44. CTP diphosphohydrolase (diphosphate-forming), EC 3.6.1.-, 3.6.1.19, 3.6.1.8
   H2O + CTP(3-) ⇌ H(+) + diphosphate(3-) + CMP  (intracellular)
   Genes: Daes_2109

45. Deoxycytidine aminohydrolase, EC 3.5.4.14, 3.5.4.5
   H(+) + H2O + 2'-deoxycytidine ⇌ NH4(+) + 2'-deoxyuridine  (intracellular)
   Genes: Daes_1839

46. 5-Methylcytosine aminohydrolase, EC 3.5.4.1
   H(+) + H2O + 5-methylcytosine ⇌ NH4(+) + thymine  (intracellular)
   Genes: Daes_2101

47. 2'-Deoxycytidine diphosphate:oxidized-thioredoxin 2'-oxidoreductase, EC 1.17.4.1
   thioredoxin + CDP ⇌ thioredoxin disulfide + H2O + dCDP  (intracellular)
   Genes: Daes_3096 or MetaCyc_GH9Z_3154_MONOMER

48. ATP:dCMP phosphotransferase, EC 2.7.4.14, 2.7.4.25, 2.7.4.-
   dCDP + ADP ⇌ dCMP(2-) + ATP  (intracellular)
   Genes: Daes_3017 or MetaCyc_GH9Z_3075_MONOMER

49. 2'-Deoxycytidine 5'-monophosphate phosphohydrolase, EC 3.1.3.-, 3.1.3.5
   H2O + dCMP(2-) ⇌ 2'-deoxycytidine + phosphate  (intracellular)
   Genes: Daes_1747 or Daes_2586

50. dCDP nucleotidohydrolase, EC 3.6.1.12, 3.6.1.15, 3.6.1.19, 3.6.1.6, 3.6.1.9
   H2O + dCDP ⇌ H(+) + dCMP(2-) + phosphate  (intracellular)
   Genes: Daes_3017

51. Uridine 5'-monophosphate phosphohydrolase, EC 3.1.3.1, 3.1.3.2, 3.1.3.25, 3.1.3.31, 3.1.3.5, 3.1.4.16
   H2O + UMP(2-) ⇌ uridine + phosphate  (intracellular)
   Genes: Daes_1747 or Daes_2586

52. GTP:uridine 5'-phosphotransferase, EC 2.7.1.48
   H(+) + uridine + GTP ⇌ H(+) + GDP(2-) + UMP(2-)  (intracellular)

53. GTP:cytidine 5'-phosphotransferase, EC 2.7.1.-, 2.7.1.48
   H(+) + cytidine + GTP ⇌ H(+) + GDP(2-) + CMP  (intracellular)

54. UDP-glucose glucophosphohydrolase, EC 3.6.1.45, 3.6.1.8, 3.6.1.9
   H2O + UDP-D-glucose(2-) ⇌ 2 H(+) + UMP(2-) + alpha-D-glucose 1-phosphate(2-)  (intracellular)
   Genes: Daes_2109

55. UDP phosphohydrolase, EC 3.1.3.31, 3.6.1.15, 3.6.1.22, 3.6.1.42, 3.6.1.5, 3.6.1.6, 3.6.1.9, 3.6.4.9
   UDP + H2O ⇌ H(+) + UMP(2-) + phosphate  (intracellular)

56. ATP:uridine 5'-phosphotransferase, EC 2.7.1.48
   H(+) + ADP + UMP(2-) ⇌ uridine + ATP  (intracellular)

57. (S)-dihydroorotate:fumarate oxidoreductase, EC 1.3.98.1
   orotate + succinate(2-) ⇌ (S)-dihydroorotate + fumarate(2-)  (intracellular)
   Genes: Daes_1212 or MetaCyc_GH9Z_1231_MONOMER

58. (S)-dihydroorotate amidohydrolase, EC 3.5.2.3
   H2O + (S)-dihydroorotate ⇌ H(+) + N-carbamoyl-L-aspartate(2-)  (intracellular)
   Genes: Daes_3195 or MetaCyc_GH9Z_3254_MONOMER

59. (S)-dihydroorotate:quinone oxidoreductase, EC 1.3.5.2
   orotate + a quinol ⇌ a quinone + (S)-dihydroorotate  (intracellular)
   Genes: Daes_1212

60. (S)-dihydroorotate:NAD+ oxidoreductase, EC 1.3.1.14, 1.3.3.2, 1.3.99.11
   H(+) + NADH(2-) + orotate ⇌ (S)-dihydroorotate + NAD(+)  (intracellular)
   Genes: Daes_1212 or MetaCyc_GH9Z_1231_MONOMER

61. Cytidine-5'-monophosphate phosphohydrolase, EC 3.1.3.1, 3.1.3.2, 3.1.3.5
   H2O + CMP ⇌ cytidine + phosphate  (intracellular)
   Genes: Daes_1747 or Daes_2586

62. ATP:cytidine 5'-phosphotransferase, EC 2.7.1.-, 2.7.1.48, 2.7.1.76
   H(+) + CMP + ADP ⇌ ATP + cytidine  (intracellular)

63. ATP:CDP phosphotransferase, EC 2.7.4.3, 2.7.4.6
   H(+) + CDP + ATP ⇌ CTP(3-) + ADP  (intracellular)
   Genes: Daes_1508 or MetaCyc_GH9Z_1535_MONOMER

64. CTP phosphohydrolase, EC 3.1.3.2, 3.1.3.8, 3.1.4.16, 3.1.4.37, 3.6.1.15, 3.6.1.28, 3.6.1.3, 3.6.1.5, 3.6.1.6, 3.6.1.9, 3.6.3.44, 3.6.4.1, 3.6.4.12, 3.6.4.13, 3.6.4.2, 3.6.4.8, 3.6.4.9
   H2O + CTP(3-) ⇌ H(+) + CDP + phosphate  (intracellular)
   Genes: MetaCyc_GH9Z_3046_MONOMER

65. ATP:CMP phosphotransferase, EC 2.7.4.14, 2.7.4.25, 2.7.4.3
   CDP + ADP ⇌ ATP + CMP  (intracellular)
   Genes: Daes_3017 or MetaCyc_GH9Z_3075_MONOMER

66. CDP phosphohydrolase, EC 3.1.3.2, 3.1.3.31, 3.1.4.16, 3.1.4.37, 3.6.1.15, 3.6.1.5, 3.6.1.6, 3.6.1.9, 3.6.4.9
   H2O + CDP ⇌ H(+) + CMP + phosphate  (intracellular)

Subsystem: Pyrimidine metabolism